Pyruvate metabolism in Mitsuokella sp. oral taxon 131
Subsystem of 1321780.0 (lanl/friendlyNets), a genome-scale metabolic model of Mitsuokella sp. oral taxon 131. It holds 4 reactions and 5 genes.
The model file names no subsystems; reactions are grouped by the subsystem or pathway that their identifiers have in BiGG, VMH, KEGG or MetaCyc, so a group may be only a fragment of its pathway.

- Oxaloacetate + H+ -> CO2 + Pyruvate in the cytosol. oxaloacetate carboxy-lyase (pyruvate-forming) (EC 1.1.1.38, 1.1.1.40, 4.1.1.112), encoded by ERL05153.1.
- Acetylphosphate + H2O -> Phosphate + Acetate + H+ in the cytosol. Acetyl phosphate phosphohydrolase (EC 3.6.1.7), encoded by ERL05197.1 or ERL05158.1.
- NADP + L-Malate -> NADPH + CO2 + Pyruvate in the cytosol. (S)-Malate:NADP+ oxidoreductase(oxaloacetate-decarboxylating) (EC 1.1.1.40), encoded by ERL25427.1.
- (R)-S-Lactoylglutathione <-> GSH + 2-Oxopropanal in the cytosol. (R)-S-Lactoylglutathione methylglyoxal-lyase (isomerizing) (EC 4.4.1.5), encoded by ERL05625.1.